AGORA2 Lactobacillus paracasei subsp paracasei 8700 2: Glycolysis/gluconeogenesis
Organism: Lactobacillus paracasei subsp paracasei 8700 2
31 reactions and 47 genes.
Reactions are grouped by the subsystem they have in other AGORA2 strains.

- H2O + Salicin 6-phosphate -> 2-(Hydroxymethyl)phenol + D-Glucose 6-phosphate in the cytoplasm. 6-phospho-beta-glucosidase (EC 3.2.1.86), encoded by 537973.8.peg.2188 or 537973.8.peg.2498 or 537973.8.peg.807.
- D-Glucose 6-phosphate <-> beta-D-glucose 6-phosphate in the cytoplasm. alpha-D-Glucose 6-phosphate ketol-isomerase (EC 5.3.1.9), encoded by 537973.8.peg.366.
- beta-D-glucose 6-phosphate <-> D-Fructose 6-phosphate in the cytoplasm. beta-D-Glucose 6-phosphate ketol-isomerase (EC 5.3.1.9), encoded by 537973.8.peg.366.
- ATP + D-Fructose 6-phosphate -> ADP + D-Fructose 1,6-bisphosphate + H+ in the cytoplasm. Phosphofructokinase (EC 2.7.1.11), encoded by 537973.8.150_22.peg.
- D-Fructose 1,6-bisphosphate <-> Dihydroxyacetone phosphate + Glyceraldehyde 3-phosphate in the cytoplasm. Fructose-Bisphosphate Aldolase (EC 4.1.2.13), encoded by 537973.8.1529_5.peg or 537973.8.1591_5.peg or 537973.8.2410_5.peg or 537973.8.2484_5.peg.
- Dihydroxyacetone phosphate <-> Glyceraldehyde 3-phosphate in the cytoplasm. Triose-Phosphate Isomerase (EC 5.3.1.1), encoded by 537973.8.1528_45.peg or 537973.8.866_45.peg.
- Glyceraldehyde 3-phosphate + NAD+ + phosphate <-> 3-Phospho-D-glyceroyl phosphate + H+ + NADH in the cytoplasm. Glyceraldehyde-3-Phosphate Dehydrogenase (EC 1.2.1.12, 1.2.1.59), no gene assigned.
- Glyceraldehyde 3-phosphate + NADP+ + phosphate <-> 3-Phospho-D-glyceroyl phosphate + H+ + NADPH in the cytoplasm. D-Glyceraldehyde-3-phosphate:NADP+ oxidoreductase(phosphorylating) (EC 1.2.1.13, 1.2.1.59), encoded by 537973.8.1377_12.peg or 537973.8.1912_12.peg.
- 3-Phospho-D-glycerate + ATP <-> 3-Phospho-D-glyceroyl phosphate + ADP in the cytoplasm. Phosphoglycerate Kinase (EC 2.7.2.3), encoded by 537973.8.865_30.peg.
- D-Fructose 1,6-bisphosphate + H2O -> D-Fructose 6-phosphate + phosphate in the cytoplasm. Fructose-Bisphosphatase (EC 3.1.3.11), encoded by 537973.8.2045_9.peg.
- D-Glucose 6-phosphate <-> D-Fructose 6-phosphate in the cytoplasm. Glucose-6-Phosphate Isomerase (EC 5.3.1.9), encoded by 537973.8.366_27.peg.
- beta D-Glucose 1-phosphate <-> beta-D-glucose 6-phosphate in the cytoplasm. phosphoglucomutase (EC 5.4.2.2), encoded by 537973.8.peg.879.
- D-Glucose 1-phosphate <-> D-Glucose 6-phosphate in the cytoplasm. Phosphoglucomutase (EC 5.4.2.2, 5.4.2.5, 5.4.2.8), no gene assigned.
- H2O + Salicin 6-phosphate -> 2-(Hydroxymethyl)phenol + beta-D-glucose 6-phosphate in the cytoplasm. Salicin 6 phosphate glucohydrolase (EC 3.2.1.86), encoded by 537973.8.peg.2188 or 537973.8.peg.2498 or 537973.8.peg.807.
- Arbutin 6-phosphate + H2O -> D-Glucose 6-phosphate + Hydroquinone in the cytoplasm. Arbutin 6-phosphate glucohydrolase (EC 3.2.1.86), encoded by 537973.8.peg.2188 or 537973.8.peg.2498 or 537973.8.peg.807.
- Arbutin 6-phosphate + H2O -> beta-D-glucose 6-phosphate + Hydroquinone in the cytoplasm. Arbutin 6-phosphate glucohydrolase (EC 3.2.1.86), encoded by 537973.8.peg.2188 or 537973.8.peg.2498 or 537973.8.peg.807.
- Ethanol + NAD+ <-> Acetaldehyde + H+ + NADH in the cytoplasm. alcohol dehydrogenase (ethanol) (EC 1.1.1.1, 1.1.1.71), encoded by 537973.8.peg.2223 or 537973.8.peg.2495 or 537973.8.peg.2640 or 537973.8.peg.2657 or 537973.8.peg.2705.
- 6-Phospho-beta-D-glucosyl-(1,4)-D-glucose + H2O -> D-Glucose 6-phosphate + D-glucose in the cytoplasm. 6-phospho-beta-glucosidase (EC 3.2.1.86), encoded by 537973.8.peg.2188 or 537973.8.peg.2498 or 537973.8.peg.807.
- beta D-glucose <-> D-glucose in the cytoplasm. aldose 1-epimerase (glucose), reversible (EC 5.1.3.3), encoded by 537973.8.peg.2604 or 537973.8.peg.820.
- ATP + D-glucose -> ADP + D-Glucose 6-phosphate + H+ in the cytoplasm. Hexokinase (D-Glucose:ATP) (EC 2.7.1.1, 2.7.1.2), encoded by 537973.8.peg.692.
- D-Glycerate 2-phosphate <-> H2O + Phosphoenolpyruvate in the cytoplasm. Enolase (EC 4.2.1.11), encoded by 537973.8.1927_3.peg or 537973.8.867_3.peg.
- ADP + H+ + Phosphoenolpyruvate -> ATP + Pyruvate in the cytoplasm. Pyruvate Kinase (EC 2.7.1.40), encoded by 537973.8.149_36.peg.
- L-lactate + NAD+ <-> H+ + NADH + Pyruvate in the cytoplasm. L-Lactate Dehydrogenase (EC 1.1.1.27), encoded by 537973.8.peg.1051 or 537973.8.peg.1415 or 537973.8.peg.195 or 537973.8.peg.2562.
- ATP + phosphate + Pyruvate -> AMP + H+ + Phosphoenolpyruvate + Diphosphate in the cytoplasm. Pyruvate,phosphate dikinase. (EC 2.7.9.1), encoded by 537973.8.peg.1846.
- ATP + D-Fructose 1-phosphate -> ADP + D-Fructose 1,6-bisphosphate + H+ in the cytoplasm. fructose-1-phosphate kinase (EC 2.7.1.56), encoded by 537973.8.peg.1460 or 537973.8.peg.164.
- ATP + D-Glucose 1-phosphate + H+ -> ADP alpha-D-glucoside(2-) + Diphosphate in the cytoplasm. glucose-1-phosphate adenylyltransferase (EC 2.7.7.27), encoded by 537973.8.peg.2038 and 537973.8.peg.2039.
- ATP + beta D-glucose -> ADP + beta-D-glucose 6-phosphate + H+ in the cytoplasm. ATPD-glucose 6-phosphotransferase (EC 2.7.1.1), encoded by 537973.8.peg.692.
- S-Acetyldihydrolipoamide + CoA <-> Acetyl-CoA + dihydrolipoamide in the cytoplasm. pyruvate dehydrogenase (dihydrolipoamide) reversible (EC 2.3.1.12), encoded by 537973.8.peg.197.
- dihydrolipoamide + NAD+ -> H+ + lipoamide + NADH in the cytoplasm. pyruvate dehydrogenase (dihydrolipoamide dehydrogenase) (EC 1.8.1.4), encoded by 537973.8.peg.196 or 537973.8.peg.2846 or 537973.8.peg.60.
- ATP + D-Tagatose 6-phosphate -> ADP + H+ + D-Tagatose 1,6-biphosphate in the cytoplasm. Phosphofructokinase (EC 2.7.1.11), encoded by 537973.8.peg.1460 or 537973.8.peg.150 or 537973.8.peg.2338 or 537973.8.peg.2612.
- D-Glycerate 2-phosphate <-> 3-Phospho-D-glycerate in the cytoplasm. Phosphoglycerate Mutase (EC 5.4.2.1, 5.4.2.11, 5.4.2.12), encoded by 537973.8.1803_33.peg or 537973.8.1848_33.peg or 537973.8.2141_33.peg.

Genes: 537973.8.peg.2188, 537973.8.peg.2498, 537973.8.peg.807, 537973.8.peg.2223, 537973.8.peg.2495, 537973.8.peg.2640, 537973.8.peg.2657, 537973.8.peg.2705, 537973.8.1927_3.peg, 537973.8.867_3.peg, 537973.8.1529_5.peg, 537973.8.1591_5.peg, 537973.8.2410_5.peg, 537973.8.2484_5.peg, 537973.8.2045_9.peg, 537973.8.peg.1460, 537973.8.peg.164, 537973.8.peg.366, 537973.8.peg.2604, 537973.8.peg.820, 537973.8.1377_12.peg, 537973.8.1912_12.peg, 537973.8.peg.2038, 537973.8.peg.2039, 537973.8.peg.692, 537973.8.peg.1051, 537973.8.peg.1415, 537973.8.peg.195, 537973.8.peg.2562, 537973.8.peg.197, 537973.8.peg.196, 537973.8.peg.2846, 537973.8.peg.60, 537973.8.150_22.peg, 537973.8.peg.150, 537973.8.peg.2338, 537973.8.peg.2612, 537973.8.366_27.peg, 537973.8.865_30.peg, 537973.8.1803_33.peg, 537973.8.1848_33.peg, 537973.8.2141_33.peg, 537973.8.peg.879, 537973.8.peg.1846, 537973.8.149_36.peg, 537973.8.1528_45.peg, 537973.8.866_45.peg